blankName (QuantitativeBiology/ai-hackathon-humangem): Fatty acid biosynthesis (odd-chain)
Organism: Homo sapiens
29 reactions and 1 gene.

1. MAR02227, EC 2.3.1.85
   [ACP] + propanoyl-CoA -> CoA + propanoyl-[ACP]  (cytosol)
   Genes: FASN

2. MAR02228, EC 2.3.1.85
   H+ + malonyl-[ACP] + propanoyl-[ACP] -> [ACP] + 3-oxopentanoyl-[ACP] + CO2  (cytosol)
   Genes: FASN

3. MAR02229, EC 2.3.1.85
   3-oxopentanoyl-[ACP] + H+ + NADPH -> 3-hydroxypentanoyl-[ACP] + NADP+  (cytosol)
   Genes: FASN

4. MAR02230, EC 2.3.1.85
   3-hydroxypentanoyl-[ACP] -> (2E)-pentenoyl-[ACP] + H2O  (cytosol)
   Genes: FASN

5. MAR02231, EC 2.3.1.85
   (2E)-pentenoyl-[ACP] + H+ + NADPH -> NADP+ + pentanoyl-[ACP]  (cytosol)
   Genes: FASN

6. MAR02232, EC 2.3.1.85
   H+ + malonyl-[ACP] + pentanoyl-[ACP] -> [ACP] + 3-oxoheptanoyl-[ACP] + CO2  (cytosol)
   Genes: FASN

7. MAR02233, EC 2.3.1.85
   3-oxoheptanoyl-[ACP] + H+ + NADPH -> 3-hydroxyheptanoyl-[ACP] + NADP+  (cytosol)
   Genes: FASN

8. MAR02234, EC 2.3.1.85
   3-hydroxyheptanoyl-[ACP] -> (2E)-heptenoyl-[ACP] + H2O  (cytosol)
   Genes: FASN

9. MAR02235, EC 2.3.1.85
   (2E)-heptenoyl-[ACP] + H+ + NADPH -> heptanoyl-[ACP] + NADP+  (cytosol)
   Genes: FASN

10. MAR02236, EC 2.3.1.85
   H+ + heptanoyl-[ACP] + malonyl-[ACP] -> [ACP] + 3-oxononanoyl-[ACP] + CO2  (cytosol)
   Genes: FASN

11. MAR02237, EC 2.3.1.85
   3-oxononanoyl-[ACP] + H+ + NADPH -> 3-hydroxynonanoyl-[ACP] + NADP+  (cytosol)
   Genes: FASN

12. MAR02238, EC 2.3.1.85
   3-hydroxynonanoyl-[ACP] -> (2E)-nonenoyl-[ACP] + H2O  (cytosol)
   Genes: FASN

13. MAR02239, EC 2.3.1.85
   (2E)-nonenoyl-[ACP] + H+ + NADPH -> NADP+ + nonanoyl-[ACP]  (cytosol)
   Genes: FASN

14. MAR02240, EC 2.3.1.85
   H+ + malonyl-[ACP] + nonanoyl-[ACP] -> [ACP] + 3-oxoundecanoyl-[ACP] + CO2  (cytosol)
   Genes: FASN

15. MAR02241, EC 2.3.1.85
   3-oxoundecanoyl-[ACP] + H+ + NADPH -> 3-hydroxyundecanoyl-[ACP] + NADP+  (cytosol)
   Genes: FASN

16. MAR02242, EC 2.3.1.85
   3-hydroxyundecanoyl-[ACP] -> (2E)-undecenoyl-[ACP] + H2O  (cytosol)
   Genes: FASN

17. MAR02243, EC 2.3.1.85
   (2E)-undecenoyl-[ACP] + H+ + NADPH -> NADP+ + undecanoyl-[ACP]  (cytosol)
   Genes: FASN

18. MAR02244, EC 2.3.1.85
   H+ + malonyl-[ACP] + undecanoyl-[ACP] -> [ACP] + 3-oxotridecanoyl-[ACP] + CO2  (cytosol)
   Genes: FASN

19. MAR02245, EC 2.3.1.85
   3-oxotridecanoyl-[ACP] + H+ + NADPH -> 3-hydroxytridecanoyl-[ACP] + NADP+  (cytosol)
   Genes: FASN

20. MAR02246, EC 2.3.1.85
   3-hydroxytridecanoyl-[ACP] -> (2E)-tridecenoyl-[ACP] + H2O  (cytosol)
   Genes: FASN

21. MAR02247, EC 2.3.1.85
   (2E)-tridecenoyl-[ACP] + H+ + NADPH -> NADP+ + tridecanoyl-[ACP]  (cytosol)
   Genes: FASN

22. MAR02249, EC 2.3.1.85
   H+ + malonyl-[ACP] + tridecanoyl-[ACP] -> [ACP] + 3-oxopentadecanoyl-[ACP] + CO2  (cytosol)
   Genes: FASN

23. MAR02250, EC 2.3.1.85
   3-oxopentadecanoyl-[ACP] + H+ + NADPH -> 3-hydroxypentadecanoyl-[ACP] + NADP+  (cytosol)
   Genes: FASN

24. MAR02251, EC 2.3.1.85
   3-hydroxypentadecanoyl-[ACP] -> (2E)-pentadecenoyl-[ACP] + H2O  (cytosol)
   Genes: FASN

25. MAR02252, EC 2.3.1.85
   (2E)-pentadecenoyl-[ACP] + H+ + NADPH -> NADP+ + pentadecanoyl-[ACP]  (cytosol)
   Genes: FASN

26. MAR02254, EC 2.3.1.85
   H+ + malonyl-[ACP] + pentadecanoyl-[ACP] -> [ACP] + 3-oxoheptadecanoyl-[ACP] + CO2  (cytosol)
   Genes: FASN

27. MAR02255, EC 2.3.1.85
   3-oxoheptadecanoyl-[ACP] + H+ + NADPH -> 3-hydroxyheptadecanoyl-[ACP] + NADP+  (cytosol)
   Genes: FASN

28. MAR02256, EC 2.3.1.85
   3-hydroxyheptadecanoyl-[ACP] -> (2E)-heptadecenoyl-[ACP] + H2O  (cytosol)
   Genes: FASN

29. MAR02257, EC 2.3.1.85
   (2E)-heptadecenoyl-[ACP] + H+ + NADPH -> heptadecanoyl-[ACP] + NADP+  (cytosol)
   Genes: FASN